A KEGG organism pathway
Organism: Cellulomonas fengjieae (Prokaryotes > Bacteria > Actinomycetota > Cellulomonas)
Genes are placed on KEGG's reference pathway by orthology. The organism may not use every step.

## Reaction sequence 1 (genes listed for only part of it)
1. Palmitoyl-CoA => trans-Hexadec-2-enoyl-CoA. Palmitoyl-CoA + FAD <=> trans-Hexadec-2-enoyl-CoA + FADH2 (R01279, EC 1.3.3.6, 1.3.8.7). Catalysed by acyl-CoA oxidase: KG102_14770; acyl-CoA dehydrogenase: KG102_12975.
2. trans-Hexadec-2-enoyl-CoA <=> (S)-3-Hydroxyhexadecanoyl-CoA. Reaction R04738. No gene is listed for this step.
3. (S)-3-Hydroxyhexadecanoyl-CoA <=> 3-Oxopalmitoyl-CoA. Reaction R04737. No gene is listed for this step.
4. 3-Oxopalmitoyl-CoA <=> Tetradecanoyl-CoA + Acetyl-CoA. Tetradecanoyl-CoA + Acetyl-CoA <=> CoA + 3-Oxopalmitoyl-CoA (R03991, EC 2.3.1.16). Catalysed by acetyl-CoA acyltransferase: KG102_10020.
5. Tetradecanoyl-CoA => trans-Tetradec-2-enoyl-CoA. Tetradecanoyl-CoA + FAD <=> trans-Tetradec-2-enoyl-CoA + FADH2 (R03990, EC 1.3.3.6, 1.3.8.7). Catalysed by acyl-CoA oxidase: KG102_14770; acyl-CoA dehydrogenase: KG102_12975.
6. trans-Tetradec-2-enoyl-CoA <=> (S)-3-Hydroxytetradecanoyl-CoA. Reaction R04740. No gene is listed for this step.
7. (S)-3-Hydroxytetradecanoyl-CoA <=> 3-Oxotetradecanoyl-CoA. Reaction R04739. No gene is listed for this step.
8. 3-Oxotetradecanoyl-CoA <=> Lauroyl-CoA + Acetyl-CoA. Lauroyl-CoA + Acetyl-CoA <=> CoA + 3-Oxotetradecanoyl-CoA (R03858, EC 2.3.1.16). Catalysed by acetyl-CoA acyltransferase: KG102_10020.
9. Lauroyl-CoA => 2-trans-Dodecenoyl-CoA. Lauroyl-CoA + FAD <=> 2-trans-Dodecenoyl-CoA + FADH2 (R03857, EC 1.3.3.6, 1.3.8.7). Catalysed by acyl-CoA oxidase: KG102_14770; acyl-CoA dehydrogenase: KG102_12975.
10. 2-trans-Dodecenoyl-CoA <=> (S)-3-Hydroxydodecanoyl-CoA. Reaction R04170. No gene is listed for this step.
11. (S)-3-Hydroxydodecanoyl-CoA <=> 3-Oxododecanoyl-CoA. Reaction R04741. No gene is listed for this step.
12. 3-Oxododecanoyl-CoA <=> Decanoyl-CoA + Acetyl-CoA. Decanoyl-CoA + Acetyl-CoA <=> CoA + 3-Oxododecanoyl-CoA (R04742, EC 2.3.1.16). Catalysed by acetyl-CoA acyltransferase: KG102_10020.
13. Decanoyl-CoA => trans-Dec-2-enoyl-CoA. Decanoyl-CoA + FAD <=> trans-Dec-2-enoyl-CoA + FADH2 (R04754, EC 1.3.3.6, 1.3.8.7). Catalysed by acyl-CoA oxidase: KG102_14770; acyl-CoA dehydrogenase: KG102_12975.
14. trans-Dec-2-enoyl-CoA <=> (S)-Hydroxydecanoyl-CoA. Reaction R04744. No gene is listed for this step.
15. (S)-Hydroxydecanoyl-CoA <=> 3-Oxodecanoyl-CoA. Reaction R04743. No gene is listed for this step.
16. 3-Oxodecanoyl-CoA <=> Octanoyl-CoA + Acetyl-CoA. Octanoyl-CoA + Acetyl-CoA <=> CoA + 3-Oxodecanoyl-CoA (R03778, EC 2.3.1.16). Catalysed by acetyl-CoA acyltransferase: KG102_10020.
17. Octanoyl-CoA => trans-Oct-2-enoyl-CoA. Octanoyl-CoA + FAD <=> trans-Oct-2-enoyl-CoA + FADH2 (R03777, EC 1.3.3.6, 1.3.8.7). Catalysed by acyl-CoA oxidase: KG102_14770; acyl-CoA dehydrogenase: KG102_12975.
18. trans-Oct-2-enoyl-CoA <=> (S)-3-Hydroxyoctanoyl-CoA. Reaction R04746. No gene is listed for this step.
19. (S)-3-Hydroxyoctanoyl-CoA <=> 3-Oxooctanoyl-CoA. Reaction R04745. No gene is listed for this step.
20. 3-Oxooctanoyl-CoA <=> Hexanoyl-CoA + Acetyl-CoA. Hexanoyl-CoA + Acetyl-CoA <=> CoA + 3-Oxooctanoyl-CoA (R04747, EC 2.3.1.16). Catalysed by acetyl-CoA acyltransferase: KG102_10020.
21. Hexanoyl-CoA => trans-Hex-2-enoyl-CoA. Hexanoyl-CoA + FAD <=> trans-Hex-2-enoyl-CoA + FADH2 (R04751, EC 1.3.3.6, 1.3.8.7). Catalysed by acyl-CoA oxidase: KG102_14770; acyl-CoA dehydrogenase: KG102_12975.
22. trans-Hex-2-enoyl-CoA <=> (S)-Hydroxyhexanoyl-CoA. Reaction R04749. No gene is listed for this step.
23. (S)-Hydroxyhexanoyl-CoA <=> 3-Oxohexanoyl-CoA. Reaction R04748. No gene is listed for this step.
24. 3-Oxohexanoyl-CoA <=> Butanoyl-CoA + Acetyl-CoA. Acetyl-CoA + Butanoyl-CoA <=> CoA + 3-Oxohexanoyl-CoA (R01177, EC 2.3.1.16, 2.3.1.9). Catalysed by acetyl-CoA C-acetyltransferase: KG102_05120, KG102_12995, KG102_14780; acetyl-CoA acyltransferase: KG102_10020.
25. Butanoyl-CoA <=> Crotonoyl-CoA. Butanoyl-CoA + FAD <=> FADH2 + Crotonoyl-CoA (R01175, EC 1.3.3.6, 1.3.8.7). Catalysed by acyl-CoA oxidase: KG102_14770; acyl-CoA dehydrogenase: KG102_12975.
26. Crotonoyl-CoA <=> (S)-3-Hydroxybutanoyl-CoA. Reaction R03026. No gene is listed for this step.
27. (S)-3-Hydroxybutanoyl-CoA <=> Acetoacetyl-CoA. Reaction R01975. No gene is listed for this step.
28. Acetoacetyl-CoA <=> Acetyl-CoA. 2 Acetyl-CoA <=> CoA + Acetoacetyl-CoA (R00238, EC 2.3.1.16, 2.3.1.9). Catalysed by acetyl-CoA C-acetyltransferase: KG102_05120, KG102_12995, KG102_14780; acetyl-CoA acyltransferase: KG102_10020.

## Reaction sequence 2 (genes listed for only part of it)
1. Acetyl-CoA => Malonyl-CoA. ATP + Acetyl-CoA + HCO3- <=> ADP + Orthophosphate + Malonyl-CoA (R00742, EC 6.4.1.2). Catalysed by acetyl-CoA/propionyl-CoA/long-chain acyl-CoA carboxylase, biotin carboxylase, biotin carboxyl carrier protein: KG102_03775.
2. Malonyl-CoA => Malonyl-[acyl-carrier protein]. Malonyl-CoA + Acyl-carrier protein <=> CoA + Malonyl-[acyl-carrier protein] (R01626, EC 2.3.1.39). Catalysed by [acyl-carrier-protein] S-malonyltransferase: KG102_10895.
3. From the substrate of step 1: Acetyl-CoA => Acetyl-[acyl-carrier protein]. Reaction R01624. No gene is listed for this step.
4. Acetyl-[acyl-carrier protein] + Malonyl-[acyl-carrier protein] => Acetoacetyl-[acp]. Acetyl-[acyl-carrier protein] + Malonyl-[acyl-carrier protein] <=> Acetoacetyl-[acp] + CO2 + Acyl-carrier protein (R04355, EC 2.3.1.179). Catalysed by 3-oxoacyl-[acyl-carrier-protein] synthase II: fabF (KG102_10910).
  Alternative to steps 3-4: Acetyl-CoA + Malonyl-[acyl-carrier protein] => Acetoacetyl-[acp]. Acetyl-CoA + Malonyl-[acyl-carrier protein] <=> Acetoacetyl-[acp] + CoA + CO2 (R10707, EC 2.3.1.180). Catalysed by 3-oxoacyl-[acyl-carrier-protein] synthase III: KG102_10900.

## Further reactions
  Acetoacetyl-[acp] => (3R)-3-Hydroxybutanoyl-[acyl-carrier protein]. (3R)-3-Hydroxybutanoyl-[acyl-carrier protein] + NADP+ <=> Acetoacetyl-[acp] + NADPH + H+ (R04533, EC 1.1.1.100). Catalysed by 3-oxoacyl-[acyl-carrier protein] reductase: fabG (KG102_13005), KG102_14785, KG102_16745.
  Butyryl-[acp] + Malonyl-[acyl-carrier protein] => 3-Oxohexanoyl-[acp]. Butyryl-[acp] + Malonyl-[acyl-carrier protein] <=> 3-Oxohexanoyl-[acp] + CO2 + Acyl-carrier protein (R04952, EC 2.3.1.179). Catalysed by 3-oxoacyl-[acyl-carrier-protein] synthase II: fabF.
  3-Oxohexanoyl-[acp] => (3R)-3-Hydroxyhexanoyl-[acyl-carrier protein]. (3R)-3-Hydroxyhexanoyl-[acyl-carrier protein] + NADP+ <=> 3-Oxohexanoyl-[acp] + NADPH + H+ (R04953, EC 1.1.1.100). Catalysed by 3-oxoacyl-[acyl-carrier protein] reductase: fabG, KG102_14785, KG102_16745.
  Hexanoyl-[acp] + Malonyl-[acyl-carrier protein] => 3-Oxooctanoyl-[acp]. Hexanoyl-[acp] + Malonyl-[acyl-carrier protein] <=> 3-Oxooctanoyl-[acp] + CO2 + Acyl-carrier protein (R04957, EC 2.3.1.179). Catalysed by 3-oxoacyl-[acyl-carrier-protein] synthase II: fabF.
  3-Oxooctanoyl-[acp] => (3R)-3-Hydroxyoctanoyl-[acyl-carrier protein]. (3R)-3-Hydroxyoctanoyl-[acyl-carrier protein] + NADP+ <=> 3-Oxooctanoyl-[acp] + NADPH + H+ (R04536, EC 1.1.1.100). Catalysed by 3-oxoacyl-[acyl-carrier protein] reductase: fabG, KG102_14785, KG102_16745.
  Octanoyl-[acp] + Malonyl-[acyl-carrier protein] => 3-Oxodecanoyl-[acp]. Octanoyl-[acp] + Malonyl-[acyl-carrier protein] <=> 3-Oxodecanoyl-[acp] + CO2 + Acyl-carrier protein (R04960, EC 2.3.1.179). Catalysed by 3-oxoacyl-[acyl-carrier-protein] synthase II: fabF.
  3-Oxodecanoyl-[acp] => (3R)-3-Hydroxydecanoyl-[acyl-carrier protein]. (3R)-3-Hydroxydecanoyl-[acyl-carrier protein] + NADP+ <=> 3-Oxodecanoyl-[acp] + NADPH (R04534, EC 1.1.1.100). Catalysed by 3-oxoacyl-[acyl-carrier protein] reductase: fabG, KG102_14785, KG102_16745.
  Decanoyl-[acp] + Malonyl-[acyl-carrier protein] => 3-Oxododecanoyl-[acp]. Decanoyl-[acp] + Malonyl-[acyl-carrier protein] <=> 3-Oxododecanoyl-[acp] + CO2 + Acyl-carrier protein (R04963, EC 2.3.1.179). Catalysed by 3-oxoacyl-[acyl-carrier-protein] synthase II: fabF.
  3-Oxododecanoyl-[acp] => (3R)-3-Hydroxydodecanoyl-[acyl-carrier protein]. (3R)-3-Hydroxydodecanoyl-[acyl-carrier protein] + NADP+ <=> 3-Oxododecanoyl-[acp] + NADPH + H+ (R04964, EC 1.1.1.100). Catalysed by 3-oxoacyl-[acyl-carrier protein] reductase: fabG, KG102_14785, KG102_16745.
  Dodecanoyl-[acyl-carrier protein] + Malonyl-[acyl-carrier protein] => 3-Oxotetradecanoyl-[acp]. Dodecanoyl-[acyl-carrier protein] + Malonyl-[acyl-carrier protein] <=> 3-Oxotetradecanoyl-[acp] + CO2 + Acyl-carrier protein (R04726, EC 2.3.1.179). Catalysed by 3-oxoacyl-[acyl-carrier-protein] synthase II: fabF.
  3-Oxotetradecanoyl-[acp] => (3R)-3-Hydroxytetradecanoyl-[acyl-carrier protein]. (3R)-3-Hydroxytetradecanoyl-[acyl-carrier protein] + NADP+ <=> 3-Oxotetradecanoyl-[acp] + NADPH + H+ (R04566, EC 1.1.1.100). Catalysed by 3-oxoacyl-[acyl-carrier protein] reductase: fabG, KG102_14785, KG102_16745.
  Tetradecanoyl-[acp] + Malonyl-[acyl-carrier protein] => 3-Oxohexadecanoyl-[acp]. Tetradecanoyl-[acp] + Malonyl-[acyl-carrier protein] <=> 3-Oxohexadecanoyl-[acp] + CO2 + Acyl-carrier protein (R04968, EC 2.3.1.179). Catalysed by 3-oxoacyl-[acyl-carrier-protein] synthase II: fabF.
  3-Oxohexadecanoyl-[acp] => (3R)-3-Hydroxypalmitoyl-[acyl-carrier protein]. (3R)-3-Hydroxypalmitoyl-[acyl-carrier protein] + NADP+ <=> 3-Oxohexadecanoyl-[acp] + NADPH + H+ (R04543, EC 1.1.1.100). Catalysed by 3-oxoacyl-[acyl-carrier protein] reductase: fabG, KG102_14785, KG102_16745.
  (6Z,9Z,12Z,15Z,18Z,21Z)-Tetracosahexaenoyl-CoA => (2E,6Z,9Z,12Z,15Z,18Z,21Z)-Tetracosaheptaenoyl-CoA. (6Z,9Z,12Z,15Z,18Z,21Z)-Tetracosahexaenoyl-CoA + Oxygen <=> (2E,6Z,9Z,12Z,15Z,18Z,21Z)-Tetracosaheptaenoyl-CoA + Hydrogen peroxide (R07934, EC 1.3.3.6). Catalysed by acyl-CoA oxidase: KG102_14770.
  (6Z,9Z,12Z,15Z,18Z)-Tetracosapentaenoyl-CoA => (2E,6Z,9Z,12Z,15Z,18Z)-Tetracosahexaenoyl-CoA. (6Z,9Z,12Z,15Z,18Z)-Tetracosapentaenoyl-CoA + Oxygen <=> (2E,6Z,9Z,12Z,15Z,18Z)-Tetracosahexaenoyl-CoA + Hydrogen peroxide (R07950, EC 1.3.3.6). Catalysed by acyl-CoA oxidase: KG102_14770.
  Hexadecanoic acid => Palmitoyl-CoA. ATP + Hexadecanoic acid + CoA <=> AMP + Palmitoyl-CoA + Diphosphate (R01280, EC 6.2.1.3). Catalysed by long-chain-fatty-acid---CoA ligase: KG102_06165, KG102_08455, KG102_10285, KG102_12970.
  Hexadecanoyl-[acp] => 3-Oxostearoyl-[acp]. Hexadecanoyl-[acp] + Malonyl-[acyl-carrier protein] <=> 3-Oxostearoyl-[acp] + Acyl-carrier protein + CO2 (R07762, EC 2.3.1.179). Catalysed by 3-oxoacyl-[acyl-carrier-protein] synthase II: fabF.
  3-Oxostearoyl-[acp] => (3R)-3-Hydroxyoctadecanoyl-[acyl-carrier protein]. 3-Oxostearoyl-[acp] + NADPH + H+ <=> (3R)-3-Hydroxyoctadecanoyl-[acyl-carrier protein] + NADP+ (R07763, EC 1.1.1.100). Catalysed by 3-oxoacyl-[acyl-carrier protein] reductase: fabG, KG102_14785, KG102_16745.

The pathway described above: Fatty acid metabolism - Cellulomonas fengjieae
KEGG pathway cfen01212
Class: Pathway map

## Modules complete in this genome
  beta-Oxidation, acyl-CoA synthesis (M00086)
